One subsystem of SRR9220460.asm1 (Gibbons-Lab/2021_microbiome_course_data), a genome-scale metabolic model of an organism or community that the file does not name: 66 reactions and 2 genes.
The model file names no subsystems; reactions are grouped by the subsystem or pathway that their identifiers have in BiGG, VMH, KEGG or MetaCyc, so a group may be only a fragment of its pathway.

reaction | equation | compartment | EC | gene rule | PMID
3 Hydroxyacyl ACPCoA Transacylase | (R)-3-Hydroxyoctanoyl-[acyl-carrier protein] + Coenzyme A <-> Acyl carrier protein + (R)-Hydroxyoctanoyl-CoA | cytosol | - | - | -
3R  3 Hydroxyacyl CoANADP oxidoreductase | 3-Oxooctanoyl-CoA + H+ + Nicotinamide adenine dinucleotide phosphate - reduced <-> (R)-Hydroxyoctanoyl-CoA + Nicotinamide adenine dinucleotide phosphate | cytosol | 1.1.1.36 | k141_104_43 | -
R 3 Hydroxyacid Acyl CoA Synthetase  C40 | ATP + (R)-3-Hydroxybutanoate + Coenzyme A -> (R)-3-Hydroxybutyryl-CoA + AMP + Diphosphate | cytosol | - | k141_140_38 | -
3R  3 Hydroxyacyl CoANADP oxidoreductase | 3-Oxodecanoyl-CoA + H+ + Nicotinamide adenine dinucleotide phosphate - reduced <-> (R)-Hydroxydecanoyl-CoA + Nicotinamide adenine dinucleotide phosphate | cytosol | 1.1.1.36 | k141_104_43 | -
R hydroxy acyl CoA thioesterase  C100 | (R)-Hydroxydecanoyl-CoA + H2O -> 3 hydroxydecanoic acid + Coenzyme A + H+ | cytosol | - | - | -
R 3 Hydroxyacid Acyl CoA Synthetase  C100 | 3 hydroxydecanoic acid + ATP + Coenzyme A -> (R)-Hydroxydecanoyl-CoA + AMP + Diphosphate | cytosol | - | k141_140_38 | -
R  Hydroxyacyl CoANADP oxidoreductase | 3-Oxododecanoyl-CoA + H+ + Nicotinamide adenine dinucleotide phosphate - reduced <-> (R)-3-Hydroxydodecanoyl-CoA + Nicotinamide adenine dinucleotide phosphate | cytosol | - | k141_104_43 | -
R hydroxy acyl CoA thioesterase  C120 | (R)-3-Hydroxydodecanoyl-CoA + H2O -> 3 Hydroxydodecanoic acid + Coenzyme A + H+ | cytosol | - | - | -
R 3 Hydroxyacid Acyl CoA Synthetase  C120 | 3 Hydroxydodecanoic acid + ATP + Coenzyme A -> (R)-3-Hydroxydodecanoyl-CoA + AMP + Diphosphate | cytosol | - | k141_140_38 | -
R  Hydroxyacyl CoANADP oxidoreductase | 3 oxo 5Z dodedecenyl CoA + H+ + Nicotinamide adenine dinucleotide phosphate - reduced <-> (R)-Hydroxydodecanoyl-5-en-CoA + Nicotinamide adenine dinucleotide phosphate | cytosol | - | k141_104_43 | -
R hydroxy acyl CoA thioesterase  C121 | (R)-Hydroxydodecanoyl-5-en-CoA + H2O -> 3 Hydroxydodecanoic 5 en acid + Coenzyme A + H+ | cytosol | - | - | -
R 3 Hydroxyacid Acyl CoA Synthetase  C121 | 3 Hydroxydodecanoic 5 en acid + ATP + Coenzyme A -> (R)-Hydroxydodecanoyl-5-en-CoA + AMP + Diphosphate | cytosol | - | k141_140_38 | -
R  Hydroxyacyl CoANADP oxidoreductase | 3 oxo 6Z dodedecenyl CoA + H+ + Nicotinamide adenine dinucleotide phosphate - reduced <-> 3 hydroxy 6Z dodedecenyl CoA + Nicotinamide adenine dinucleotide phosphate | cytosol | - | k141_104_43 | -
R hydroxy acyl CoA thioesterase  C121d6 | 3 hydroxy 6Z dodedecenyl CoA + H2O -> 3 Hydroxydodecanoic 6 en acid + Coenzyme A + H+ | cytosol | - | - | -
R 3 Hydroxyacid Acyl CoA Synthetase  C121d6 | 3 Hydroxydodecanoic 6 en acid + ATP + Coenzyme A -> 3 hydroxy 6Z dodedecenyl CoA + AMP + Diphosphate | cytosol | - | k141_140_38 | -
3R  3 Hydroxyacyl CoANADP oxidoreductase | 3-Oxotetradecanoyl-CoA + H+ + Nicotinamide adenine dinucleotide phosphate - reduced <-> (R)-3-hydroxytetradecanoyl-coa + Nicotinamide adenine dinucleotide phosphate | cytosol | 1.1.1.36 | k141_104_43 | -
R hydroxy acyl CoA thioesterase  C140 | (R)-3-hydroxytetradecanoyl-coa + H2O -> 3 Hydroxytetradecanoic acid + Coenzyme A + H+ | cytosol | - | - | -
R 3 Hydroxyacid Acyl CoA Synthetase  C140 | 3 Hydroxytetradecanoic acid + ATP + Coenzyme A -> (R)-3-hydroxytetradecanoyl-coa + AMP + Diphosphate | cytosol | - | k141_140_38 | -
R  Hydroxyacyl CoANADP oxidoreductase | 3 oxo 5Z tetradecenyl CoA + H+ + Nicotinamide adenine dinucleotide phosphate - reduced <-> 3 hydroxy 5Z tetradecenyl CoA + Nicotinamide adenine dinucleotide phosphate | cytosol | - | k141_104_43 | -
R hydroxy acyl CoA thioesterase  C141 | 3 hydroxy 5Z tetradecenyl CoA + H2O -> 3 hydroxy 5Z tetradecenic acid + Coenzyme A + H+ | cytosol | - | - | -
R 3 Hydroxyacid Acyl CoA Synthetase  C141 | 3 hydroxy 5Z tetradecenic acid + ATP + Coenzyme A -> 3 hydroxy 5Z tetradecenyl CoA + AMP + Diphosphate | cytosol | - | k141_140_38 | -
R  Hydroxyacyl CoANADP oxidoreductase | 3 oxo 7Z tetradecenyl CoA + H+ + Nicotinamide adenine dinucleotide phosphate - reduced <-> (R)-3-hydroxy-cis-myristol-7-eoyl-CoA + Nicotinamide adenine dinucleotide phosphate | cytosol | - | k141_104_43 | -
R hydroxy acyl CoA thioesterase  C141 | (R)-3-hydroxy-cis-myristol-7-eoyl-CoA + H2O -> 3 hydroxy cis myristol 7 en + Coenzyme A + H+ | cytosol | - | - | -
R 3 Hydroxyacid Acyl CoA Synthetase  C141 | 3 hydroxy cis myristol 7 en + ATP + Coenzyme A -> (R)-3-hydroxy-cis-myristol-7-eoyl-CoA + AMP + Diphosphate | cytosol | - | k141_140_38 | -
R  Hydroxyacyl CoANADP oxidoreductase | 3 oxo 5Z 8Z tetradec dienyl CoA + H+ + Nicotinamide adenine dinucleotide phosphate - reduced <-> 3 hydroxy 5Z 8Z tetradecedienyl CoA + Nicotinamide adenine dinucleotide phosphate | cytosol | - | k141_104_43 | -
R hydroxy acyl CoA thioesterase  C142 | 3 hydroxy 5Z 8Z tetradecedienyl CoA + H2O -> 3 hydroxy 5Z 8Z tetradecedienic acid + Coenzyme A + H+ | cytosol | - | - | -
R 3 Hydroxyacid Acyl CoA Synthetase  C142 | 3 hydroxy 5Z 8Z tetradecedienic acid + ATP + Coenzyme A -> 3 hydroxy 5Z 8Z tetradecedienyl CoA + AMP + Diphosphate | cytosol | - | k141_140_38 | -
3R  3 Hydroxyacyl CoANADP oxidoreductase | 3-Oxohexanoyl-CoA + H+ + Nicotinamide adenine dinucleotide phosphate - reduced <-> (R)-Hydroxyhexanoyl-CoA + Nicotinamide adenine dinucleotide phosphate | cytosol | 1.1.1.36 | k141_104_43 | -
R hydroxy acyl CoA thioesterase  C60 | (R)-Hydroxyhexanoyl-CoA + H2O -> 3 hydroxyhexanoic acid + Coenzyme A + H+ | cytosol | - | - | -
R 3 Hydroxyacid Acyl CoA Synthetase  C60 | 3 hydroxyhexanoic acid + ATP + Coenzyme A -> (R)-Hydroxyhexanoyl-CoA + AMP + Diphosphate | cytosol | - | k141_140_38 | -
3R  3 Hydroxyacyl CoANADP oxidoreductase | 3 oxoheptanoyl CoA + H+ + Nicotinamide adenine dinucleotide phosphate - reduced <-> 3 Hydroxyheptanoyl CoA + Nicotinamide adenine dinucleotide phosphate | cytosol | - | k141_104_43 | -
R hydroxy acyl CoA thioesterase  C70 | 3 Hydroxyheptanoyl CoA + H2O -> 3 hydroxyheptanoic acid + Coenzyme A + H+ | cytosol | - | - | -
R 3 Hydroxyacid Acyl CoA Synthetase  C70 | 3 hydroxyheptanoic acid + ATP + Coenzyme A -> 3 Hydroxyheptanoyl CoA + AMP + Diphosphate | cytosol | - | k141_140_38 | -
3R  3 Hydroxyacyl CoANADP oxidoreductase | 3 Oxononanoyl CoA + H+ + Nicotinamide adenine dinucleotide phosphate - reduced <-> 3 Hydroxynonanoyl CoA + Nicotinamide adenine dinucleotide phosphate | cytosol | - | k141_104_43 | -
R  Hydroxyacyl CoANADP oxidoreductase | 3 Oxophenyldecanoyl CoA + H+ + Nicotinamide adenine dinucleotide phosphate - reduced <-> 3 Hydroxyphenyldecanoyl CoA + Nicotinamide adenine dinucleotide phosphate | cytosol | - | k141_104_43 | -
R hydroxy phenyl acyl CoA thioesterase  Phenyl C100 | 3 Hydroxyphenyldecanoyl CoA + H2O -> 3 Hydroxy 10 phenyldecanoic acid + Coenzyme A + H+ | cytosol | - | - | -
R 3 Hydroxyacid Acyl CoA Synthetase  Phenyl C100 | 3 Hydroxy 10 phenyldecanoic acid + ATP + Coenzyme A -> 3 Hydroxyphenyldecanoyl CoA + AMP + Diphosphate | cytosol | - | k141_140_38 | -
R  Hydroxyacyl CoANADP oxidoreductase | 3 Oxophenylbutanoyl CoA + H+ + Nicotinamide adenine dinucleotide phosphate - reduced <-> 3 Hydroxyphenylbutanoyl CoA + Nicotinamide adenine dinucleotide phosphate | cytosol | - | k141_104_43 | -
R hydroxy phenyl acyl CoA thioesterase  Phenyl C40 | 3 Hydroxyphenylbutanoyl CoA + H2O -> 3 Hydroxyphenylbutanoic acid + Coenzyme A + H+ | cytosol | - | - | -
R 3 Hydroxyacid Acyl CoA Synthetase  Phenyl C40 | 3 Hydroxyphenylbutanoic acid + ATP + Coenzyme A -> 3 Hydroxyphenylbutanoyl CoA + AMP + Diphosphate | cytosol | - | k141_140_38 | -
R  Hydroxyacyl CoANADP oxidoreductase | 3 Oxophenylpentanoyl CoA + H+ + Nicotinamide adenine dinucleotide phosphate - reduced <-> 3 Hydroxyphenylpentanoyl CoA + Nicotinamide adenine dinucleotide phosphate | cytosol | - | k141_104_43 | -
R hydroxy phenyl acyl CoA thioesterase  Phenyl C50 | 3 Hydroxyphenylpentanoyl CoA + H2O -> 3 Hydroxy 5 phenylpentanoic acic + Coenzyme A + H+ | cytosol | - | - | -
R 3 Hydroxyacid Acyl CoA Synthetase  Phenyl C50 | 3 Hydroxy 5 phenylpentanoic acic + ATP + Coenzyme A -> 3 Hydroxyphenylpentanoyl CoA + AMP + Diphosphate | cytosol | - | k141_140_38 | -
R  Hydroxyacyl CoANADP oxidoreductase | 3 Oxophenylhexanoyl CoA + H+ + Nicotinamide adenine dinucleotide phosphate - reduced <-> 3 Hydroxyphenylhexanoyl CoA + Nicotinamide adenine dinucleotide phosphate | cytosol | - | k141_104_43 | -
R hydroxy phenyl acyl CoA thioesterase  Phenyl C60 | 3 Hydroxyphenylhexanoyl CoA + H2O -> 3 Hydroxy 6 phenylhexanoic acid + Coenzyme A + H+ | cytosol | - | - | -
R 3 Hydroxyacid Acyl CoA Synthetase  Phenyl C60 | 3 Hydroxy 6 phenylhexanoic acid + ATP + Coenzyme A -> 3 Hydroxyphenylhexanoyl CoA + AMP + Diphosphate | cytosol | - | k141_140_38 | -
R  Hydroxyacyl CoANADP oxidoreductase | 3 Oxophenylheptanoyl CoA + H+ + Nicotinamide adenine dinucleotide phosphate - reduced <-> 3 Hydroxyphenylheptanoyl CoA + Nicotinamide adenine dinucleotide phosphate | cytosol | - | k141_104_43 | -
R hydroxy phenyl acyl CoA thioesterase  Phenyl C70 | 3 Hydroxyphenylheptanoyl CoA + H2O -> 3 Hydroxy 7 phenylheptanoic acid + Coenzyme A + H+ | cytosol | - | - | -
R 3 Hydroxyacid Acyl CoA Synthetase  Phenyl C70 | 3 Hydroxy 7 phenylheptanoic acid + ATP + Coenzyme A -> 3 Hydroxyphenylheptanoyl CoA + AMP + Diphosphate | cytosol | - | k141_140_38 | -
R  Hydroxyacyl CoANADP oxidoreductase | 3 Oxophenyloctanoyl CoA + H+ + Nicotinamide adenine dinucleotide phosphate - reduced <-> 3 Hydroxyphenyloctanoyl CoA + Nicotinamide adenine dinucleotide phosphate | cytosol | - | k141_104_43 | -
R hydroxy phenyl acyl CoA thioesterase  Phenyl C80 | 3 Hydroxyphenyloctanoyl CoA + H2O -> 3 Hydroxy 8 phenyloctanoic acid + Coenzyme A + H+ | cytosol | - | - | -
R 3 Hydroxyacid Acyl CoA Synthetase  Phenyl C80 | 3 Hydroxy 8 phenyloctanoic acid + ATP + Coenzyme A -> 3 Hydroxyphenyloctanoyl CoA + AMP + Diphosphate | cytosol | - | k141_140_38 | -
R  Hydroxyacyl CoANADP oxidoreductase | 3 Oxophenylnonanoyl CoA + H+ + Nicotinamide adenine dinucleotide phosphate - reduced <-> 3 Hydroxyphenylnonanoyl CoA + Nicotinamide adenine dinucleotide phosphate | cytosol | - | k141_104_43 | -
R hydroxy phenyl acyl CoA thioesterase  Phenyl C90 | 3 Hydroxyphenylnonanoyl CoA + H2O -> 3 Hydroxy 9 phenylnonanoic acid + Coenzyme A + H+ | cytosol | - | - | -
R 3 Hydroxyacid Acyl CoA Synthetase  Phenyl C90 | 3 Hydroxy 9 phenylnonanoic acid + ATP + Coenzyme A -> 3 Hydroxyphenylnonanoyl CoA + AMP + Diphosphate | cytosol | - | k141_140_38 | -
R  Hydroxyacyl CoANADP oxidoreductase | 3 Oxo 6 acetylthiohexanoyl CoA + H+ + Nicotinamide adenine dinucleotide phosphate - reduced <-> 3 Hydroxy 6 acetylthiohexanoyl CoA + Nicotinamide adenine dinucleotide phosphate | cytosol | - | k141_104_43 | -
R hydroxy acetylthio acyl CoA thioesterase  Acetylthio C60 | 3 Hydroxy 6 acetylthiohexanoyl CoA + H2O -> 3 Hydroxy 6acetylthiohexanoic acid + Coenzyme A + H+ | cytosol | - | - | -
R 3 Hydroxyacid Acyl CoA Synthetase  Acetylthio C60 | 3 Hydroxy 6acetylthiohexanoic acid + ATP + Coenzyme A -> 3 Hydroxy 6 acetylthiohexanoyl CoA + AMP + Diphosphate | cytosol | - | k141_140_38 | -
R 3 Hydroxyacid Acyl CoA Synthetase  C101 | 3 Hydroxy 4Z decenic acid + ATP + Coenzyme A -> 3 Hydroxy 4Z decenoyl CoA + AMP + Diphosphate | cytosol | - | k141_140_38 | -
R hydroxy phenyl acyl CoA thioesterase  C101 | 3 Hydroxy 4Z decenoyl CoA + H2O -> 3 Hydroxy 4Z decenic acid + Coenzyme A + H+ | cytosol | - | - | -
R 3 Hydroxyacid Acyl CoA Synthetase  C160 | 3 Hydroxyhexadecanoic acid + ATP + Coenzyme A -> 3 Hydroxyhexadecanoyl CoA + AMP + Diphosphate | cytosol | - | k141_140_38 | -
R hydroxy acyl CoA thioesterase  C160 | 3 Hydroxyhexadecanoyl CoA + H2O -> 3 Hydroxyhexadecanoic acid + Coenzyme A + H+ | cytosol | - | - | -
R 3 Hydroxyacid Acyl CoA Synthetase  C50 | 3 Hydroxypentanoic acid + ATP + Coenzyme A -> 3 Hydroxpypentoyl CoA + AMP + Diphosphate | cytosol | - | k141_140_38 | -
R hydroxy acyl CoA thioesterase  C50 | 3 Hydroxpypentoyl CoA + H2O -> 3 Hydroxypentanoic acid + Coenzyme A + H+ | cytosol | - | - | -
R 3 Hydroxyacid Acyl CoA Synthetase  Acetylthio C40 | 3 Hydroxy 4 acetylthiobutanoic acid + ATP + Coenzyme A -> 3 Hydroxy 4 acetylthiobutanyl CoA + AMP + Diphosphate | cytosol | - | k141_140_38 | -
R hydroxy acetylthio acyl CoA thioesterase  Acetylthio C40 | 3 Hydroxy 4 acetylthiobutanyl CoA + H2O -> 3 Hydroxy 4 acetylthiobutanoic acid + Coenzyme A + H+ | cytosol | - | - | -

Genes: k141_140_38, k141_104_43

Subsystem: PHAs Metabolism